Transport, Outer Membrane Porin in an organism or community that the file does not name
Subsystem of SRR9220520.asm1 (Gibbons-Lab/2021_microbiome_course_data), a genome-scale metabolic model of an organism or community that the file does not name. It holds 80 reactions and 1 gene.
The model file names no subsystems; reactions are grouped by the subsystem or pathway that their identifiers have in BiGG, VMH, KEGG or MetaCyc, so a group may be only a fragment of its pathway.

- 3 AMP [extracellular space] <=> 3 AMP [periplasm]. 3AMP transport via diffusion (extracellular to periplasm), no gene assigned. MetaNetX MNXR94857.
- 3 CMP [extracellular space] <=> 3 CMP [periplasm]. 3CMP transport via diffusion (extracellular to periplasm), no gene assigned. MetaNetX MNXR94861.
- Guanosine 3 phosphate [extracellular space] <=> Guanosine 3 phosphate [periplasm]. 3GMP transport via diffusion (extracellular to periplasm), no gene assigned. MetaNetX MNXR94868.
- 3 UMP [extracellular space] <=> 3 UMP [periplasm]. 3UMP transport via diffusion (extracellular to periplasm), no gene assigned. MetaNetX MNXR94983.
- 5-Dehydro-D-gluconate [extracellular space] <=> 5-Dehydro-D-gluconate [periplasm]. 5-Dehydro-D-gluconate transport via diffusion (extracellular to periplasm), no gene assigned. MetaNetX MNXR95067.
- 4-Aminobutanoate [extracellular space] <=> 4-Aminobutanoate [periplasm]. 4-aminobutyrate transport via diffusion (extracellular to periplasm), no gene assigned. Rhea 35035, 35036; MetaNetX MNXR94993.
- N-Acetyl-D-glucosamine [extracellular space] <=> N-Acetyl-D-glucosamine [periplasm]. N-Acetyl-D-glucosamine transport via diffusion (extracellular to periplasm), no gene assigned. MetaNetX MNXR95252.
- Adenine [extracellular space] <=> Adenine [periplasm]. Adenine transport via diffusion (extracellular to periplasm), no gene assigned. MetaNetX MNXR95445.
- 2-Oxoglutarate [extracellular space] <=> 2-Oxoglutarate [periplasm]. Alpha-ketoglutarate transport via diffusion (extracellular to periplasm), no gene assigned. MetaNetX MNXR95663.
- D-Alanyl-D-alanine [extracellular space] <=> D-Alanyl-D-alanine [periplasm]. D-alanyl-D-alanine (DalaDala) transport via diffusion (extracellular to periplasm), no gene assigned. MetaNetX MNXR95679.
- L-Alanine [extracellular space] <=> L-Alanine [periplasm]. L-alanine transport via diffusion (extracellular to periplasm), no gene assigned. MetaNetX MNXR95706.
- N-Acetyl-D-glucosamine(anhydrous)N-Acetylmuramic acid [extracellular space] <=> N-Acetyl-D-glucosamine(anhydrous)N-Acetylmuramic acid [periplasm]. GlcNAc-anhMurNAc transport via diffusion (extracellular to periplasm), no gene assigned. MetaNetX MNXR95839.
- L-Arginine [extracellular space] <=> L-Arginine [periplasm]. L-arginine transport via diffusion (extracellular to periplasm), no gene assigned. Rhea 32143, 32144; MetaNetX MNXR95951.
- L-Aspartate [extracellular space] <=> L-Aspartate [periplasm]. L-aspartate transport via diffusion (extracellular to periplasm), no gene assigned. MetaNetX MNXR96107.
- Beta-Alanine [extracellular space] <=> Beta-Alanine [periplasm]. Beta-alanine transport via diffusion (extracellular to periplasm), no gene assigned. MetaNetX MNXR95682.
- Calcium [extracellular space] <=> Calcium [periplasm]. Calcium (Ca+2) transport via diffusion (extracellular to periplasm) (EC 3.6.3.8), no gene assigned. Rhea 29671, 29672; MetaNetX MNXR96436.
- Cadmium [extracellular space] <=> Cadmium [periplasm]. Cadmium (Cd+2) transport via diffusion (extracellular to periplasm), no gene assigned. Rhea 28707, 28708; MetaNetX MNXR96499.
- Choline [extracellular space] <=> Choline [periplasm]. Choline transport via diffusion (extracellular to periplasm), no gene assigned. Rhea 32751, 32752; MetaNetX MNXR96693.
- N,N'-diacetylchitobiose [extracellular space] <=> N,N'-diacetylchitobiose [periplasm]. Chitobiose transport via diffusion (extracellular to periplasm), no gene assigned. MetaNetX MNXR138171.
- Citrate [extracellular space] <=> Citrate [periplasm]. Citrate transport via diffusion (extracellular to periplasm), no gene assigned. Rhea 33183, 33184; MetaNetX MNXR96756.
- Cellobiose [extracellular space] <=> Cellobiose [periplasm]. Cellobiose transport transport via diffusion extracellular to periplasm, no gene assigned. MetaNetX MNXR96760.
- Chloride [extracellular space] <=> Chloride [periplasm]. Chloride (Cl-1) transport via diffusion (extracellular to periplasm), no gene assigned. Rhea 29823, 29824; MetaNetX MNXR96797.
- Chloramphenicol [extracellular space] <=> Chloramphenicol [periplasm]. Chloramphenicol transport via diffusion (extracellular to periplasm), no gene assigned. Rhea 35287, 35288; MetaNetX MNXR96808.
- CO2 [extracellular space] <=> CO2 [periplasm]. CO2 transport via diffusion (extracellular to periplasm), spontaneous (no gene). MetaNetX MNXR96810.
- L-Carnitine [extracellular space] <=> L-Carnitine [periplasm]. L-carnitine transport via diffusion (extracellular to periplasm), no gene assigned. Rhea 34959, 34960; MetaNetX MNXR96906.
- Decanoate (n-C10:0) [extracellular space] <=> Decanoate (n-C10:0) [periplasm]. Decanoate transport via diffusion (extracellular to periplasm), no gene assigned. MetaNetX MNXR97181.
- D-Serine [extracellular space] <=> D-Serine [periplasm]. D-serine transport via diffusion (extracellular to periplasm), no gene assigned. Rhea 29455, 29456; MetaNetX MNXR97799.
- Ethanolamine [extracellular space] <=> Ethanolamine [periplasm]. Ethanolamine transport via diffusion (extracellular), no gene assigned. Rhea 32747, 32748; MetaNetX MNXR97974.
- Fe2+ [extracellular space] <=> Fe2+ [periplasm]. Iron (II) transport via diffusion (extracellular to periplasm), no gene assigned. Rhea 28486, 28487; MetaNetX MNXR99505.
- Iron (Fe3+) [extracellular space] <=> Iron (Fe3+) [periplasm]. Iron (III) transport via diffusion (extracellular to periplasm), no gene assigned. Rhea 34971, 34972; MetaNetX MNXR99522.
- D-Glucose 1-phosphate [extracellular space] <=> D-Glucose 1-phosphate [periplasm]. D-glucose 1-phosphate transport via diffusion, no gene assigned. MetaNetX MNXR99849.
- Sn-Glycero-3-phosphocholine [extracellular space] <=> Sn-Glycero-3-phosphocholine [periplasm]. Glycero-3-phosphocholine transport via diffusion (extracellular to periplasm), no gene assigned. Rhea 32911, 32912; MetaNetX MNXR99874.
- Sn-Glycero-3-phosphoethanolamine [extracellular space] <=> Sn-Glycero-3-phosphoethanolamine [periplasm]. Glycero-3-phosphoethanolamine transport via diffusion (extracellular to periplasm), no gene assigned. MetaNetX MNXR99884.
- Sn-Glycero-3-phospho-1-inositol [extracellular space] <=> Sn-Glycero-3-phospho-1-inositol [periplasm]. Glycero-3-phospho-1-inositol transport via diffusion (extracellular to periplasm), no gene assigned. Rhea 32915, 32916; MetaNetX MNXR99888.
- D-Gluconate [extracellular space] <=> D-Gluconate [periplasm]. D-gluconate transport via diffusion (extracellular to periplasm), no gene assigned. MetaNetX MNXR100210.
- L-Glutamine [extracellular space] <=> L-Glutamine [periplasm]. L-glutamine transport via diffusion (extracellular to periplasm), no gene assigned. MetaNetX MNXR100259.
- Glycine betaine [extracellular space] <=> Glycine betaine [periplasm]. Glycine betaine transport via diffusion (extracellular to periplasm), no gene assigned. Rhea 28943, 28944; MetaNetX MNXR100317.
- Glycerol 2-phosphate [extracellular space] <=> Glycerol 2-phosphate [periplasm]. Glycerol-2-phosphate transport via diffusion (extracellular to periplasm), no gene assigned. MetaNetX MNXR100319.
- H2O [extracellular space] <=> H2O [periplasm]. H2O transport via diffusion (extracellular to periplasm), spontaneous (no gene). Rhea 29667, 29668; MetaNetX MNXR98641.
- L-Histidine [extracellular space] <=> L-Histidine [periplasm]. L-histidine transport via diffusion (extracellular to periplasm), no gene assigned. MetaNetX MNXR100649.
- Hexanoate (n-C6:0) [extracellular space] <=> Hexanoate (n-C6:0) [periplasm]. Hexanoate transport via diffusion (extracellular to periplasm), no gene assigned. MetaNetX MNXR100750.
- L-Idonate [extracellular space] <=> L-Idonate [periplasm]. L-idonate transport via diffusion (extracellular to periplasm), no gene assigned. MetaNetX MNXR100804.
- L-Isoleucine [extracellular space] <=> L-Isoleucine [periplasm]. L-isoleucine transport via diffusion (extracellular to periplasm), no gene assigned. MetaNetX MNXR100824.
- L-alanine-L-glutamate [extracellular space] <=> L-alanine-L-glutamate [periplasm]. L-alanyl-L-glutamate transport via diffusion (extracellular to periplasm), no gene assigned. Rhea 35135, 35136; MetaNetX MNXR101005.
- L-Lysine [extracellular space] <=> L-Lysine [periplasm]. L-lysine transport via diffusion (extracellular to periplasm), no gene assigned. MetaNetX MNXR101269.
- D-Mannose [extracellular space] <=> D-Mannose [periplasm]. D-mannose transport via diffusion (extracellular to periplasm), no gene assigned. MetaNetX MNXR101402.
- Melibiose [extracellular space] <=> Melibiose [periplasm]. Melibiose transport via diffusion (extracellular to periplasm), no gene assigned. MetaNetX MNXR138589.
- Methanol [extracellular space] <=> Methanol [periplasm]. Methanol transport via diffusion (extracellular to periplasm), spontaneous (no gene). Rhea 34871, 34872; MetaNetX MNXR101464.
- D-Methionine [extracellular space] <=> D-Methionine [periplasm]. D-methionine transport via diffusion (extracellular to periplasm), no gene assigned. Rhea 34911, 34912; MetaNetX MNXR101473.
- L-Methionine [extracellular space] <=> L-Methionine [periplasm]. L-methionine transport via diffusion (extracellular to periplasm), no gene assigned. MetaNetX MNXR101493.
- Magnesium [extracellular space] <=> Magnesium [periplasm]. Magnesium (Mg+2) transport via diffusion (extracellular to periplasm), no gene assigned. Rhea 29827, 29828; MetaNetX MNXR101507.
- S-Methyl-L-methionine [extracellular space] <=> S-Methyl-L-methionine [periplasm]. S-methyl-L-methionine transport via diffusion (extracellular to periplasm), no gene assigned. MetaNetX MNXR101659.
- Ammonium [extracellular space] <=> Ammonium [periplasm]. Ammonia transport via diffusion (extracellular to periplasm), spontaneous (no gene). Rhea 28747, 28748; MetaNetX MNXR101950.
- NMN [extracellular space] <=> NMN [periplasm]. NMN transport via diffusion (extracellular to periplasm), no gene assigned. Rhea 28482, 28483; MetaNetX MNXR101972.
- Nitrite [extracellular space] <=> Nitrite [periplasm]. Nitrite transport via diffusion (extracellular to periplasm), no gene assigned. Rhea 28983, 28984; MetaNetX MNXR101912.
- Nitrate [extracellular space] <=> Nitrate [periplasm]. Nitrate transport via diffusion (extracellular to periplasm), no gene assigned. Rhea 34923, 34924; MetaNetX MNXR101992.
- O2 [extracellular space] <=> O2 [periplasm]. Oxygen transport via diffusion (extracellular to periplasm), spontaneous (no gene). MetaNetX MNXR102090.
- Octanoate (n-C8:0) [extracellular space] <=> Octanoate (n-C8:0) [periplasm]. Octanoate transport via diffusion (extracellular to periplasm), no gene assigned. Rhea 29759, 29760; MetaNetX MNXR99126.
- Ornithine [extracellular space] <=> Ornithine [periplasm]. Ornithine transport via diffusion (extracellular to periplasm), no gene assigned. MetaNetX MNXR102223.
- Phenylacetaldehyde [extracellular space] <=> Phenylacetaldehyde [periplasm]. Phenethylacetaldehyde transport via diffusion (extracellular to periplasm), no gene assigned. MetaNetX MNXR102312.
- Phenethylamine [extracellular space] <=> Phenethylamine [periplasm]. Phenethylamine transport via diffusion (extracellular to periplasm), no gene assigned. Rhea 29743, 29744; MetaNetX MNXR102462.
- Propionate (n-C3:0) [extracellular space] <=> Propionate (n-C3:0) [periplasm]. Propionate transport via diffusion, no gene assigned. MetaNetX MNXR103094.
- L-Proline [extracellular space] <=> L-Proline [periplasm]. L-proline transport via diffusion (extracellular to periplasm), no gene assigned. MetaNetX MNXR103213.
- O-Phospho-L-serine [extracellular space] <=> O-Phospho-L-serine [periplasm]. Phospho-L-serine transport via diffusion (extracellular to periplasm), no gene assigned. MetaNetX MNXR103246.
- Alpha-D-Ribose 5-phosphate [extracellular space] <=> Alpha-D-Ribose 5-phosphate [periplasm]. Ribose 5-phosphate transport via diffusion (extracellular to periplasm), no gene assigned. MetaNetX MNXR103411.
- Raffinose [extracellular space] <=> Raffinose [periplasm]. Raffinose transport transport via diffusion extracellular to periplasm, no gene assigned. MetaNetX MNXR103418.
- Selenate [extracellular space] <=> Selenate [periplasm]. Selenate transport via diffusion (extracellular to periplasm), no gene assigned. Rhea 34887, 34888; MetaNetX MNXR104327.
- Shikimate [extracellular space] <=> Shikimate [periplasm]. Shikimate transport via diffusion (extracellular to periplasm), no gene assigned. MetaNetX MNXR104394.
- Selenite [extracellular space] <=> Selenite [periplasm]. Selenite transport via diffusion (extracellular to periplasm), no gene assigned. Rhea 34891, 34892; MetaNetX MNXR104325.
- Sulfate [extracellular space] <=> Sulfate [periplasm]. Sulfate transport via diffusion (extracellular to periplasm), no gene assigned. Rhea 34983, 34984; MetaNetX MNXR104469.
- Sucrose [extracellular space] <=> Sucrose [periplasm]. Sucrose transport transport via diffusion (extracellular to periplasm), no gene assigned. MetaNetX MNXR104641.
- Sucrose [periplasm] => Sucrose [cytosol]. Sucrose transport via permease, encoded by k141_8_189. MetaNetX MNXR104641.
- L-Threonine O-3-phosphate [extracellular space] <=> L-Threonine O-3-phosphate [periplasm]. Phospho-L-threonine transport via diffusion (extracellular to periplasm), no gene assigned. MetaNetX MNXR104845.
- Trehalose [extracellular space] <=> Trehalose [periplasm]. Trehalose transport via diffusion (extracellular to periplasm), no gene assigned. Rhea 17629, 17630; MetaNetX MNXR104933.
- UMP [extracellular space] <=> UMP [periplasm]. UMP transport via diffusion (extracellular to periplasm), no gene assigned. Rhea 27926, 27927; MetaNetX MNXR105127.
- Urate [extracellular space] <=> Urate [periplasm]. Uric acid transport, no gene assigned.
- Uracil [extracellular space] <=> Uracil [periplasm]. Uracil transport via diffusion (extracellular to periplasm), no gene assigned. Rhea 27318, 27319; MetaNetX MNXR105147.
- L-Valine [extracellular space] <=> L-Valine [periplasm]. L-valine transport via diffusion (extracellular to periplasm), no gene assigned. Rhea 29703, 29704; MetaNetX MNXR105190.
- Xanthine [extracellular space] <=> Xanthine [periplasm]. Xanthine transport via diffusion (extracellular to periplasm), no gene assigned. MetaNetX MNXR105226.
- D-Xylose [extracellular space] <=> D-Xylose [periplasm]. D-xylose transport via diffusion (extracellular to periplasm), no gene assigned. MetaNetX MNXR105270.